# Tyrosine metabolism - Listeria monocytogenes R479a (serotype 1/2a)
KEGG pathway lmr00350
Organism: Listeria monocytogenes R479a (serotype 1/2a) (Prokaryotes > Bacteria > Bacilli > Listeria)
Genes are placed on KEGG's reference pathway by orthology. The organism may not use every step.
Class: Metabolism > Amino acid metabolism

Reactions:
- L-Tyrosine <=> 3-(4-Hydroxyphenyl)pyruvate. L-Tyrosine + 2-Oxoglutarate <=> 3-(4-Hydroxyphenyl)pyruvate + L-Glutamate (R00734, EC 2.6.1.1, 2.6.1.9). Catalysed by aspartate aminotransferase: aspB (LMR479A_2006); histidinol-phosphate aminotransferase: hisC (LMR479A_2034).
- Succinate semialdehyde => Succinate. Succinate semialdehyde + NAD+ + H2O <=> Succinate + NADH + H+ (R00713, EC 1.2.1.16). Catalysed by succinate-semialdehyde dehydrogenase / glutarate-semialdehyde dehydrogenase: gabD (LMR479A_0936).
- Succinate semialdehyde => Succinate. Succinate semialdehyde + NADP+ + H2O <=> Succinate + NADPH + H+ (R00714, EC 1.2.1.16, 1.2.1.79). Catalysed by succinate-semialdehyde dehydrogenase / glutarate-semialdehyde dehydrogenase: gabD.
- 3,4-Dihydroxyphenylethyleneglycol <=> 3,4-Dihydroxymandelaldehyde. 3,4-Dihydroxyphenylethyleneglycol + NAD+ <=> 3,4-Dihydroxymandelaldehyde + NADH + H+ (R04880, EC 1.1.1.1). Catalysed by acetaldehyde dehydrogenase / alcohol dehydrogenase: ADH (LMR479A_1731).
